One subsystem of Path2Models BMID000000141022, a genome-scale metabolic model of Oenococcus oeni (strain ATCC BAA-331 / PSU-1): 1 reaction and 1 gene.
The model assigns no subsystems; reactions are grouped by the KEGG pathway of their KEGG reaction, so a group may be only a fragment of its pathway. Arrows are two-way because the pipeline did not curate directions.

1. Acetyl-CoA:acetyl-CoA C-acetyltransferase, EC 2.3.1.16, 2.3.1.9
   CoA + acetoacetyl-CoA(4-) <=> 2 acetyl-CoA(4-)  (intracellular)
   Genes: OEOE_0529

Subsystem: Lysine degradation